One subsystem of pviv (Chenmengpin/computational-biology), a genome-scale metabolic model of an organism or community that the file does not name: 4 reactions and 1 gene.

1. diacylglycerol acyltransferase
   diacylglycerol(plasmodium,C16:0,C18:0) + Stearoyl-CoA(n-C18:0CoA) → 1-hexadecanoyl-2,3-dioctadecanoyl-sn-glycerol + CoenzymeA  (cytosol)
   Genes: PVX_095120

2. diacylglycerol acyltransferase
   diacylglycerol(plasmodium,C18:1,C18:2) + linoleiccoenzymeA → 1-(9Z-octadecenoyl)-2,3-di-(9Z,12Z-octadecadienoyl)-sn-glycerol + CoenzymeA  (cytosol)
   Genes: PVX_095120

3. diacylglycerol acyltransferase
   diacylglycerol(plasmodium,C18:0,C18:1) + Palmitoyl-CoA(n-C16:0CoA) → Triacylglycerol(18:0/18:1(9Z)/16:0)or1-palmitoyl-2-stearoyl-3-oleoyl-glycerol + CoenzymeA  (cytosol)
   Genes: PVX_095120

4. diacylglycerol acyltransferase
   diacylglycerol(plasmodium,C18:0,C18:0) + Octadecenoyl-CoA(n-C18:1CoA) → 1,2-dioctadecanoyl-3-(9Z-octadecenoyl)-sn-glycerol + CoenzymeA  (cytosol)
   Genes: PVX_095120

Subsystem: Triacylglycerol Synthesis;Phosphatidylethanolamine and phosphatidylserine metabolism;Utilization of phospholipids